. (ModelSEED/MicrobiomeNotebooks): Phenylalanine, tyrosine and tryptophan biosynthesis
Organism: Catenibacterium mitsuokai DSM 15897
21 reactions and 12 genes.
The model file names no subsystems; reactions are grouped by the subsystem or pathway that their identifiers have in BiGG, VMH, KEGG or MetaCyc, so a group may be only a fragment of its pathway.

1. ATP:shikimate 3-phosphotransferase (rxn01739_c0), EC 2.7.1.71
   ATP + Shikimate → ADP + H+ + 3-phosphoshikimate  (cytosol)
   Genes: AMPCAI_09915

2. Phosphoenolpyruvate:3-phosphoshikimate 5-O-(1-carboxyvinyl)-transferase (rxn02476_c0), EC 2.5.1.19
   Phosphoenolpyruvate + 3-phosphoshikimate ⇌ Phosphate + 5-O--1-Carboxyvinyl-3-phosphoshikimate  (cytosol)
   Genes: AMPCAI_09930

3. 5-O-(1-Carboxyvinyl)-3-phosphoshikimate phosphate-lyase (chorismate-forming) (rxn01255_c0), EC 4.2.3.5
   5-O--1-Carboxyvinyl-3-phosphoshikimate → Phosphate + Chorismate  (cytosol)
   Genes: AMPCAI_09925

4. Chorismate pyruvatemutase (rxn01256_c0), EC 5.4.99.5
   Chorismate → Prephenate  (cytosol)
   Genes: AMPCAI_09920 or AMPCAI_09920

5. Prephenate:NAD+ oxidoreductase(decarboxylating) (rxn01268_c0), EC 1.3.1.12
   NAD + Prephenate → NADH + CO2 + p-hydroxyphenylpyruvate  (cytosol)
   Genes: AMPCAI_08425 or AMPCAI_09930

6. Prephenate:NADP+ oxidoreductase(decarboxylating) (rxn01269_c0), EC 1.3.1.13
   NADP + Prephenate → NADPH + CO2 + p-hydroxyphenylpyruvate  (cytosol)
   Genes: AMPCAI_08425

7. prephenate hydro-lyase (decarboxylating; phenylpyruvate-forming) (rxn01000_c0), EC 4.2.1.51, 4.2.1.91
   H+ + Prephenate → H2O + CO2 + Phenylpyruvate  (cytosol)
   Genes: AMPCAI_09920 or AMPCAI_09920

8. L-arogenate:2-oxoglutarate aminotransferase (rxn01270_c0), EC 2.6.1.57, 2.6.1.78
   Oxaloacetate + Pretyrosine ⇌ L-Aspartate + Prephenate  (cytosol)
   Genes: AMPCAI_08560

9. chorismate pyruvate-lyase (amino-accepting; anthranilate-forming) (rxn00726_c0), EC 4.1.3.27
   NH3 + Chorismate → Anthranilate + H2O + Pyruvate + H+  (cytosol)

10. N-(5-Phospho-D-ribosyl)anthranilate:pyrophosphate phosphoribosyl-transferase (rxn00791_c0), EC 2.4.2.18
   Anthranilate + PRPP → PPi + H+ + N-5-phosphoribosyl-anthranilate  (cytosol)

11. N-(5-Phospho-beta-D-ribosyl)anthranilate ketol-isomerase (rxn02508_c0), EC 5.3.1.24
   N-5-phosphoribosyl-anthranilate → 1-(2-carboxyphenylamino)-1-deoxyribulose 5-phosphate  (cytosol)

12. 1-(2-Carboxyphenylamino)-1-deoxy-D-ribulose-5-phosphate carboxy-lyase(cyclizing) (rxn02507_c0), EC 4.1.1.48
   H+ + 1-(2-carboxyphenylamino)-1-deoxyribulose 5-phosphate → H2O + CO2 + Indoleglycerol phosphate  (cytosol)

13. (1S,2R)-1-C-(indol-3-yl)glycerol 3-phosphate D-glyceraldehyde-3-phosphate-lyase (rxn01682_c0), EC 4.1.2.8, 4.2.1.20
   Indoleglycerol phosphate ⇌ Glyceraldehyde3-phosphate + indol  (cytosol)
   Genes: AMPCAI_10350

14. L-serine hydro-lyase (adding indole; L-tryptophan-forming) (rxn00474_c0), EC 4.2.1.122, 4.2.1.20
   L-Serine + indol → H2O + L-Tryptophan  (cytosol)
   Genes: AMPCAI_10350

15. Shikimate:NADP+ 3-oxidoreductase (rxn01740_c0), EC 1.1.1.25, 1.1.1.282
   NADP + Shikimate ⇌ NADPH + H+ + 3-Dehydroshikimate  (cytosol)
   Genes: AMPCAI_12225

16. shikimate:NAD+ 3-oxidoreductase (rxn04662_c0), EC 1.1.1.-, 1.1.1.282
   NAD + Shikimate ⇌ NADH + H+ + 3-Dehydroshikimate  (cytosol)
   Genes: AMPCAI_12225

17. L-quinate:NAD+ 3-oxidoreductase (rxn01363_c0), EC 1.1.1.24, 1.1.1.282
   NAD + Quinate ⇌ NADH + H+ + 5-Dehydroquinate  (cytosol)
   Genes: AMPCAI_12225

18. 3-Dehydroquinate hydro-lyase (rxn02213_c0), EC 4.2.1.10
   5-Dehydroquinate → H2O + 3-Dehydroshikimate  (cytosol)
   Genes: AMPCAI_11365

19. L-quinate:NADP+ 3-oxidoreductase (rxn04661_c0), EC 1.1.1.282
   NADP + Quinate ⇌ NADPH + H+ + 5-Dehydroquinate  (cytosol)
   Genes: AMPCAI_12225

20. Phosphoenolpyruvate:D-erythrose-4-phosphate C-(1-carboxyvinyl)transferase (phosphate hydrolysing, 2-carboxy-2-oxoethyl-forming) (rxn01332_c0), EC 2.5.1.54, 4.1.2.15
   H2O + Phosphoenolpyruvate + D-Erythrose4-phosphate → Phosphate + DAHP  (cytosol)
   Genes: AMPCAI_09455 or AMPCAI_09940

21. 2-Dehydro-3-deoxy-D-arabino-heptonate 7-phosphate phosphate-lyase (cyclyzing) (rxn02212_c0), EC 4.2.3.4
   DAHP → Phosphate + 5-Dehydroquinate  (cytosol)
   Genes: AMPCAI_09935